One subsystem of Path2Models BMID000000140948, a genome-scale metabolic model of Bifidobacterium longum (strain DJO10A): 1 reaction and 1 gene.
The model assigns no subsystems; reactions are grouped by the KEGG pathway of their KEGG reaction, so a group may be only a fragment of its pathway. Arrows are two-way because the pipeline did not curate directions.

1. FMNH2:NAD+ oxidoreductase, EC 1.5.1.-, 1.5.1.29, 1.5.1.39, 1.5.1.41, 1.5.1.42
   2 H(+) + NADH(2-) + flavin mononucleotide ⇌ FMNH2 + NAD(+)  (intracellular)
   Genes: MetaCyc_GJB4_1007_MONOMER

Subsystem: Biosynthesis of type II polyketide products